AGORA2 Lactococcus garvieae DCC43: Tetrahydrobiopterin metabolism
Organism: Lactococcus garvieae DCC43
3 reactions and 3 genes.
Reactions are grouped by the subsystem they have in other AGORA2 strains.

reaction | equation | compartment | EC | gene rule | PMID
DHPR: 6, 7-Dihydropteridine Reductase | 6,7-dihydrobiopterin + H+ + NADH -> NAD+ + 5,6,7,8-tetrahydrobiopterin | cytoplasm | 1.5.1.34 | C426_RS02780 or C426_RS04175 | -
GTPCI: GTP Cyclohydrolase I | GTP + H2O -> 7,8-dihydroneopterin 3-triphosphate(4-) + Formate + H+ | cytoplasm | 3.5.4.16 | 1231377.3.2098_1.peg | -
r0398: NADPH:6, 7-Dihydropteridine Oxidoreductase Ec:1.5.1.34 | 6,7-dihydrobiopterin + H+ + NADPH -> NADP+ + 5,6,7,8-tetrahydrobiopterin | cytoplasm | - | C426_RS04175 or C426_RS02780 | -